Urea cycle in Staphylococcus epidermidis NIHLM057
Subsystem of AGORA2 Staphylococcus epidermidis NIHLM057, a genome-scale metabolic model of Staphylococcus epidermidis NIHLM057, version 2.01. It holds 9 reactions and 13 genes.

reaction | equation | compartment | EC | gene rule | PMID
N-acetylglutamate synthase | Acetyl-CoA + L-glutamate → N-acetyl-L-glutamate(2-) + CoA + H+ | cytosol | 2.3.1.1 | 979205.3.1582_19_1.peg or 979205.3.1582_19_1.peg | -
Acetylornithine deacetylase, reversible | N(2)-acetyl-L-ornithine + H2O ⇌ Acetate + Ornithine | cytosol | 3.5.1.14, 3.5.1.16 | 979205.3.1580_8.peg or 979205.3.941_16.peg | -
Glycine Amidinotransferase, Cytosolic | L-arginine + Glycine ⇌ guanidinoacetic acid + Ornithine | cytosol | 2.1.4.1 | HMPREF9989_RS07165 or WP_002496805.1 | -
ornithine carbamoyltransferase | Carbamoyl phosphate + Ornithine ⇌ L-citrulline + H+ + phosphate | cytosol | 2.1.3.3 | 979205.3.1030_21.peg or 979205.3.1119_21.peg | -
L Citrulline N5 carbamoyldihydrolase | L-citrulline + H2O + 2 H+ → CO2 + Ammonium + Ornithine | cytosol | - | HMPREF9989_RS10185 or WP_002447478.1 or HMPREF9989_RS09030 | -
Ornithine Decarboxylase | H+ + Ornithine → CO2 + Putrescine | cytosol | 4.1.1.17 | HMPREF9989_RS07420 or WP_002446411.1 | -
Spermidine Synthase | S-Adenosylmethioninamine + Putrescine → 5-Methylthioadenosine + H+ + Spermidine | cytosol | 2.5.1.16 | - | -
N-acetyl-g-glutamyl-phosphate reductase | 2-acetamido-5-oxopentanoate + NADP+ + phosphate ⇌ N-acetyl-L-gamma-glutamyl phosphate(3-) + H+ + NADPH | cytosol | 1.2.1.38 | 979205.3.1581_5.peg | -
L-Glutamate 5-Semialdehyde Dehydratase (Spontaneous) | L-Glutamate 5-semialdehyde → 1-Pyrroline-5-carboxylate + H2O + H+ | cytosol | - | - | -